Listeria innocua Clip11262 (ModelSEED/ProjectNotebooks): Lysine biosynthesis
Organism: Listeria innocua Clip11262
9 reactions and 8 genes.
The model file names no subsystems; reactions are grouped by the subsystem or pathway that their identifiers have in BiGG, VMH, KEGG or MetaCyc, so a group may be only a fragment of its pathway.

1. rxn03012, EC 3.5.99.-
   L-2-Amino-6-oxopimelate => H+ + tetrahydrodipicolinate + H2O  (cytosol)
   Genes: none (spontaneous)

2. 2,3,4,5-Tetrahydrodipicolinate:NADP+ oxidoreductase (rxn02929), EC 1.3.1.26
   NADP + tetrahydrodipicolinate <=> H+ + Dihydrodipicolinate + NADPH  (cytosol)
   Genes: peg_2008

3. Acetyl-CoA:L-2,3,4,5-tetrahydrodipicolinate N2-acetyltransferase (rxn03030), EC 2.3.1.89
   tetrahydrodipicolinate + H2O + Acetyl-CoA <=> L-2-Acetamido-6-oxopimelate + CoA  (cytosol)
   Genes: peg_1000

4. Acetyl-L,L-diaminopimelate aminotransferase (rxn03086), EC 2.6.1.-
   N-acetyl-LL-2,6-diaminopimelate + 2-Oxoglutarate <=> L-Glutamate + L-2-Acetamido-6-oxopimelate  (cytosol)
   Genes: peg_995

5. N6-Acetyl-LL-2,6-diaminoheptanedioate amidohydrolase (rxn01972), EC 3.5.1.47
   N-acetyl-LL-2,6-diaminopimelate + H2O <=> LL-2,6-Diaminopimelate + Acetate  (cytosol)
   Genes: peg_1001

6. LL-2,6-Diaminoheptanedioate 2-epimerase (rxn01974), EC 5.1.1.7
   LL-2,6-Diaminopimelate <=> meso-2,6-Diaminopimelate  (cytosol)
   Genes: peg_2113

7. meso-2,6-Diaminoheptanedioate carboxy-lyase (rxn00313), EC 4.1.1.20
   meso-2,6-Diaminopimelate + H+ => CO2 + L-Lysine  (cytosol)
   Genes: peg_2053

8. UDP-N-acetylmuramoyl-L-alanyl-D-glutamate:meso-2,6- (rxn02011), EC 6.3.2.13
   meso-2,6-Diaminopimelate + ATP + UDP-N-acetylmuramoyl-L-alanyl-D-glutamate => H+ + UDP-N-acetylmuramoyl-L-alanyl-D-gamma-glutamyl-meso-2-6-diaminopimelate + ADP + Phosphate  (cytosol)
   Genes: peg_2131

9. UDP-N-acetylmuramoyl-L-alanyl-D-glutamyl-meso-2,6- (rxn03164), EC 6.3.2.10, 6.3.2.15
   Ala-Ala + UDP-N-acetylmuramoyl-L-alanyl-D-gamma-glutamyl-meso-2-6-diaminopimelate + ATP => H+ + ADP + Phosphate + UDP-N-acetylmuramoyl-L-alanyl-D-glutamyl-6-carboxy-L-lysyl-D-alanyl- D-alanine  (cytosol)
   Genes: peg_3059